Inorganic Ion Transport and Metabolism in Kyrpidia tusciae DSM 2912
Subsystem of KBase model GCF_000092905.1, a genome-scale metabolic model of Kyrpidia tusciae DSM 2912. It holds 8 reactions and 18 genes.
The model file names no subsystems; reactions are grouped by the subsystem or pathway that their identifiers have in BiGG, VMH, KEGG or MetaCyc, so a group may be only a fragment of its pathway.

- H+ [extracellular space] + Nitrite [extracellular space] ⇌ H+ [cytosol] + Nitrite [cytosol]. nitrite transport in via proton symport, reversible, encoded by BTUS_RS08245 and BTUS_RS05810.
- H2O [cytosol] + ATP [cytosol] + Cd2+ [cytosol] → ADP [cytosol] + Phosphate [cytosol] + H+ [cytosol] + Cd2+ [extracellular space]. Cadmium-translocating P-type ATPase (EC 3.6.3.3, 3.6.3.46, 3.A.3.-.-), encoded by BTUS_RS13005 and BTUS_RS10520 and BTUS_RS13370.
- H2O [cytosol] + ATP [cytosol] + Fe2+ [extracellular space] → ADP [cytosol] + Phosphate [cytosol] + H+ [cytosol] + Fe2+ [cytosol]. iron (II) transport via ABC system, encoded by BTUS_RS12935.
- H2O [cytosol] + ATP [cytosol] + Phosphate [extracellular space] ⇌ ADP [cytosol] + 2 Phosphate [cytosol] + H+ [cytosol]. phosphate-transporting ATPase (EC 3.6.3.27, 3.A.1.7.-, 7.3.2.1), encoded by BTUS_RS12690 and BTUS_RS14330 and BTUS_RS12685 and BTUS_RS14345 and BTUS_RS14335 and BTUS_RS12700 and BTUS_RS14340 and BTUS_RS12715.
- H2O [cytosol] + ATP [cytosol] + Zn2+ [extracellular space] → ADP [cytosol] + Phosphate [cytosol] + Zn2+ [cytosol] + H+ [cytosol]. zinc transport via ABC system (EC 3.A.1.15.-, 7.2.2.s), encoded by BTUS_RS12100.
- H2O [cytosol] + ATP [cytosol] + K+ [extracellular space] → ADP [cytosol] + Phosphate [cytosol] + H+ [cytosol] + K+ [cytosol]. K(+)-importing ATPase (EC 3.6.3.10, 3.6.3.12, 7.2.2.d), encoded by BTUS_RS02855 or BTUS_RS02850 or BTUS_RS02860.
- H2O [cytosol] + ATP [cytosol] + fe3 [extracellular space] → ADP [cytosol] + Phosphate [cytosol] + H+ [cytosol] + fe3 [cytosol]. ATP phosphohydrolase (ferric-ion-transporting) (EC 3.6.3.30, 7.2.2.e), no gene assigned.
- H2O [cytosol] + ATP [cytosol] + Hg2+ [cytosol] → ADP [cytosol] + Phosphate [cytosol] + H+ [cytosol] + Hg2+ [extracellular space]. Mercury (Hg+2) ABC transporter, encoded by BTUS_RS13005 and BTUS_RS10520 and BTUS_RS13370.

Genes: BTUS_RS08245, BTUS_RS05810, BTUS_RS13005, BTUS_RS10520, BTUS_RS13370, BTUS_RS12935, BTUS_RS12690, BTUS_RS14330, BTUS_RS12685, BTUS_RS14345, BTUS_RS14335, BTUS_RS12700, BTUS_RS14340, BTUS_RS12715, BTUS_RS12100, BTUS_RS02855, BTUS_RS02850, BTUS_RS02860